Lreu_LR19 (Lactobacillus_reuteri_MM41A_GEM): tRNA charging
Organism: Limosilactobacillus reuteri
19 reactions and 24 genes.
The model file names no subsystems; reactions are grouped by the subsystem or pathway that their identifiers have in BiGG, VMH, KEGG or MetaCyc, so a group may be only a fragment of its pathway.

- L-Alanine + ATP + TRNA(Ala) => L-Alanyl-tRNA(Ala) + AMP + H+ + Diphosphate in the cytosol. Alanyl tRNA synthetase (EC 6.1.1.7), encoded by DKZ27_02085.
- L-Arginine + ATP + TRNA(Arg) => AMP + L-Arginyl-tRNA(Arg) + H+ + Diphosphate in the cytosol. Arginyl tRNA synthetase (EC 6.1.1.19), encoded by DKZ27_05520.
- L-Asparagine + ATP + TRNA Asn C10H17O10PR2 => AMP + L-Asparaginyl-tRNA(Asn) + H+ + Diphosphate in the cytosol. Asparaginyl tRNA synthetase (EC 6.1.1.22), encoded by DKZ27_07550 or lp_0956_missing.
- L-Aspartate + ATP + TRNA(Asp) => AMP + L-Aspartyl-tRNA(Asp) + H+ + Diphosphate in the cytosol. Aspartyl tRNA synthetase (EC 6.1.1.12, 6.1.1.23), encoded by DKZ27_01125.
- ATP + L-Cysteine + TRNA(Cys) => AMP + L-Cysteinyl-tRNA(Cys) + H+ + Diphosphate in the cytosol. Cysteinyl tRNA synthetase (EC 6.1.1.15, 6.1.1.16), encoded by DKZ27_00860.
- ATP + Glycine + TRNA(Gly) => AMP + Glycyl-tRNA(Gly) + H+ + Diphosphate in the cytosol. Glycyl tRNA synthetase (EC 6.1.1.14), encoded by DKZ27_09995 and DKZ27_09990.
- ATP + L-Histidine + TRNA(His) => AMP + H+ + L-Histidyl-tRNA(His) + Diphosphate in the cytosol. Histidyl tRNA synthetase (EC 6.1.1.21), encoded by DKZ27_09025 or DKZ27_03890.
- ATP + L-Isoleucine + TRNA(Ile) => AMP + H+ + L-Isoleucyl-tRNA(Ile) + Diphosphate in the cytosol. Isoleucyl tRNA synthetase (EC 6.1.1.5), encoded by DKZ27_02675.
- ATP + L-Leucine + TRNA(Leu) => AMP + H+ + L-Leucyl-tRNA(Leu) + Diphosphate in the cytosol. Leucyl tRNA synthetase (EC 6.1.1.4), encoded by DKZ27_02840.
- ATP + L-Lysine + TRNA(Lys) => AMP + H+ + L-Lysine-tRNA (Lys) + Diphosphate in the cytosol. Lysyl tRNA synthetase (EC 6.1.1.6), encoded by DKZ27_04845.
- ATP + L-Methionine + TRNA(Met) => AMP + H+ + L-Methionyl-tRNA (Met) + Diphosphate in the cytosol. Methionyl tRNA synthetase (EC 6.1.1.10), encoded by DKZ27_02285.
- 10-Formyltetrahydrofolate + L-Methionyl-tRNA (Met) => N-Formylmethionyl-tRNA + 5,6,7,8-Tetrahydrofolate in the cytosol. Methionyl tRNA formyltransferase (EC 2.1.2.9), encoded by DKZ27_03020.
- ATP + L-Phenylalanine + TRNA(Phe) => AMP + H+ + L-Phenylalanyl-tRNA(Phe) + Diphosphate in the cytosol. Phenylalanyl tRNA synthetase (EC 6.1.1.20), encoded by DKZ27_03610 and DKZ27_03615.
- ATP + L-Proline + TRNA(Pro) => AMP + H+ + Diphosphate + L-Prolyl-tRNA(Pro) in the cytosol. Prolyl tRNA synthetase (EC 6.1.1.15), encoded by DKZ27_01295.
- ATP + L-Serine + TRNA(Ser) => AMP + H+ + Diphosphate + L-Seryl-tRNA(Ser) in the cytosol. Seryl tRNA synthetase (EC 6.1.1.11), encoded by DKZ27_10010 or lp_0501_missing.
- ATP + L-Threonine + TRNA(Thr) => AMP + H+ + Diphosphate + L-Threonyl-tRNA(Thr) in the cytosol. Threonyl tRNA synthetase (EC 6.1.1.3), encoded by DKZ27_03965.
- ATP + TRNA(Trp) + L-Tryptophan => AMP + H+ + Diphosphate + L-Tryptophanyl-tRNA(Trp) in the cytosol. Tryptophanyl tRNA synthetase (EC 6.1.1.2), encoded by DKZ27_02255.
- ATP + TRNA(Tyr) + L-Tyrosine => AMP + H+ + Diphosphate + L-Tyrosyl-tRNA(Tyr) in the cytosol. Tyrosyl tRNA synthetase (EC 6.1.1.1), encoded by DKZ27_11090.
- ATP + TRNA(Val) + L-Valine => AMP + H+ + Diphosphate + L-Valyl-tRNA(Val) in the cytosol. Valyl tRNA synthetase (EC 6.1.1.9), encoded by DKZ27_01940.